Purine metabolism in an organism or community that the file does not name
Subsystem of S93_minglc_871_04-11-2021 (andreas-wagner-uzh/community-assembly-2022), a genome-scale metabolic model of an organism or community that the file does not name. It holds 14 reactions.
The model file names no subsystems; reactions are grouped by the subsystem or pathway that their identifiers have in BiGG, VMH, KEGG or MetaCyc, so a group may be only a fragment of its pathway.

- H2O + gua => NH3 + xan in the cytosol. Guanine aminohydrolase, no gene assigned.
- H2O + AMP => NH3 + imp in the cytosol. AMP aminohydrolase, no gene assigned.
- H2O + imp <=> ribose-5-phosphate + HYXN in the cytosol. 5'-Inosinate phosphoribohydrolase, no gene assigned.
- H2O + alltt <=> urea + urdglyc in the cytosol. Allantoate amidinohydrolase, no gene assigned.
- H2O + urdglyc <=> CO2 + 2 NH3 + glx in the cytosol. Ureidoglycolate amidohydrolase (decarboxylating), no gene assigned.
- H2O + 35cgmp => GMP in the cytosol. Guanosine 3',5'-cyclic phosphate 5'-nucleotidohydrolase, no gene assigned.
- NADPH + H+ + GMP => NADP + NH3 + imp in the cytosol. NADH:guanosine-5'-phosphate oxidoreductase(deaminating), no gene assigned.
- H2O + dad-2 <=> NH3 + Deoxyinosine in the cytosol. Deoxyadenosine aminohydrolase, no gene assigned.
- H2O + O2 + urate => H2O2 + 5-Hydroxyisourate in the cytosol. Urate:oxygen oxidoreductase, no gene assigned.
- H2O + 5-Hydroxyisourate => 5-Hydroxy-2-oxo-4-ureido-2,5-dihydro-1H-imidazole-5-carboxylate in the cytosol. 5-Hydroxyisourate amidohydrolase, no gene assigned.
- 5aizc <=> CO2 + air in the cytosol. 1-(5-Phospho-D-ribosyl)-5-amino-4-imidazolecarboxylate carboxy-lyase, no gene assigned.
- H2O + adn <=> NH3 + ins in the cytosol. Adenosine aminohydrolase, no gene assigned.
- H2O + 3-phosphoadenylylsulfate => Adenosine 3-5-bisphosphate + Sulfate in the cytosol. 3'-Phosphoadenylylsulfate nucleotidohydrolase, no gene assigned.
- H2O + ADP => Phosphate + AMP in the cytosol. ATP pyrophosphohydrolase, no gene assigned.